One subsystem of AGORA2 Escherichia coli PA38, a genome-scale metabolic model of Escherichia coli PA38, version 2.01: 25 reactions and 19 genes.

1. 5-dehydro-D-gluconate reductase, EC 1.1.1.69
   5-Dehydro-D-gluconate + H+ + NADPH <=> D-gluconate + NADP+  (cytosol)
   MetaNetX MNXR7181

2. gluconokinase, EC 2.7.1.12
   ATP + D-gluconate => 6-Phospho-D-gluconate + ADP + H+  (cytosol)
   Genes: BC11_RS05515
   Rhea 19436; KEGG R01737; MetaNetX MNXR100390

3. 6-phosphogluconate dehydratase, EC 4.2.1.12
   6-Phospho-D-gluconate => 2-Dehydro-3-deoxy-D-gluconate 6-phosphate + H2O  (cytosol)
   Genes: 1005506.3.2309_2.peg
   MetaNetX MNXR1874

4. 2-dehydro-3-deoxy-phosphogluconate aldolase, EC 4.1.2.14
   2-Dehydro-3-deoxy-D-gluconate 6-phosphate => Glyceraldehyde 3-phosphate + Pyruvate  (cytosol)

5. 2-Deoxy-D-ribose-5-phosphate acetaldehyde-lyase, EC 4.1.2.4
   2-deoxy-D-ribose 5-phosphate(2-) <=> Acetaldehyde + Glyceraldehyde 3-phosphate  (cytosol)
   Genes: BC11_RS00555
   MetaNetX MNXR50871

6. Transaldolase, EC 2.2.1.2
   Glyceraldehyde 3-phosphate + Sedoheptulose 7-phosphate <=> D-Erythrose 4-phosphate + D-Fructose 6-phosphate  (cytosol)
   Genes: 1005506.3.3048_41.peg or 1005506.3.5093_41.peg
   KEGG R01827; MetaNetX MNXR104715

7. Sedoheptulose 1,7-bisphosphate D-glyceraldehyde-3-phosphate-lyase, EC 4.1.2.13
   Sedoheptulose 1,7-bisphosphate <=> Dihydroxyacetone phosphate + D-Erythrose 4-phosphate  (cytosol)
   Genes: BC11_RS07895 or BC11_RS11955
   MetaNetX MNXR2186

8. Transketolase, EC 2.2.1.1
   D-Erythrose 4-phosphate + D-xylulose 5-phosphate(2-) <=> D-Fructose 6-phosphate + Glyceraldehyde 3-phosphate  (cytosol)
   Genes: 1005506.3.3049_42.peg or 1005506.3.3531_42.peg
   KEGG R01830; MetaNetX MNXR104869

9. Transketolase, EC 2.2.1.1
   alpha-D-Ribose 5-phosphate + D-xylulose 5-phosphate(2-) <=> Glyceraldehyde 3-phosphate + Sedoheptulose 7-phosphate  (cytosol)
   Genes: 1005506.3.3049_42.peg or 1005506.3.3531_42.peg
   MetaNetX MNXR104868

10. ATPSedoheptulose 7-phosphate 1-phosphotransferase, EC 2.7.1.11
   ATP + Sedoheptulose 7-phosphate => ADP + H+ + Sedoheptulose 1,7-bisphosphate  (cytosol)
   Genes: BC11_RS02890
   MetaNetX MNXR4174

11. Phosphogluconate Dehydrogenase, EC 1.1.1.351, 1.1.1.44
   6-Phospho-D-gluconate + NADP+ => CO2 + NADPH + D-ribulose 5-phosphate(2-)  (cytosol)
   Genes: 1005506.3.2583_18.peg
   Rhea 10119; KEGG R01528; MetaNetX MNXR100389

12. Ribulose 5-Phosphate 3-Epimerase, EC 5.1.3.1
   D-ribulose 5-phosphate(2-) <=> D-xylulose 5-phosphate(2-)  (cytosol)
   Genes: BC11_RS05795
   KEGG R01529; MetaNetX MNXR104083

13. Ribose-5-Phosphate Isomerase, EC 5.3.1.6
   alpha-D-Ribose 5-phosphate <=> D-ribulose 5-phosphate(2-)  (cytosol)
   MetaNetX MNXR104084

14. Deoxyribokinase, EC 2.7.1.15
   ATP + 2-deoxy-D-ribose => 2-deoxy-D-ribose 5-phosphate(2-) + ADP + H+  (cytosol)
   Genes: BC11_RS03645
   Rhea 30874; KEGG R02750; MetaNetX MNXR97781

15. 2-Deoxy-D-Ribose 1-Phosphate 1, 5-Phosphomutase Ec:5.4.2.7
   2-Deoxy-D-ribose 1-phosphate <=> 2-deoxy-D-ribose 5-phosphate(2-)  (cytosol)
   Genes: BC11_RS00545
   MetaNetX MNXR4396

16. glucose 6-phosphate dehydrogenase
   D-Glucose 6-phosphate + NADP+ => 6-phospho-D-glucono-1,5-lactone + H+ + NADPH  (cytosol)
   Genes: BC11_RS13475

17. 6-Phosphogluconolactonase, EC 3.1.1.31
   6-phospho-D-glucono-1,5-lactone + H2O => 6-Phospho-D-gluconate + H+  (cytosol)
   Genes: 1005506.3.840_32.peg
   Rhea 12559; KEGG R02035; MetaNetX MNXR102539

18. Glucose dehydrogenase (ubiquinone-8 as acceptor), periplasmatic
   D-glucose [periplasm] + H2O [periplasm] + Ubiquinone-8 [cytosol] => D-gluconate [periplasm] + H+ [periplasm] + Ubiquinol-8 [cytosol]

19. L-idonate 5-dehydrogenase, EC 1.1.1.264
   5-Dehydro-D-gluconate + H+ + NADH <=> L-Idonate + NAD+  (cytosol)
   MetaNetX MNXR21918

20. Phosphopentomutase, EC 5.4.2.-, 5.4.2.2, 5.4.2.7
   alpha-D-Ribose 1-phosphate <=> alpha-D-Ribose 5-phosphate  (cytosol)
   Genes: BC11_RS00545
   MetaNetX MNXR103115

21. Phosphoribosylpyrophosphate Synthetase, EC 2.7.6.1
   ATP + alpha-D-Ribose 5-phosphate <=> AMP + H+ + 5-Phospho-alpha-D-ribose 1-diphosphate  (cytosol)
   Genes: BC11_RS16955
   MetaNetX MNXR103215

22. Ribokinase, EC 2.7.1.15
   ATP + D-ribose => ADP + H+ + alpha-D-Ribose 5-phosphate  (cytosol)
   Genes: BC11_RS03645
   MetaNetX MNXR103431

23. D-Ribulokinase, EC 2.7.1.47
   ATP + D-ribulose => ADP + H+ + D-ribulose 5-phosphate(2-)  (cytosol)
   Genes: BC11_RS24445

24. L-ribulokinase (L-ribulose), EC 2.7.1.16
   ATP + L-Ribulose => ADP + H+ + L-Ribulose 5-phosphate  (cytosol)
   Genes: BC11_RS24445
   MetaNetX MNXR5448

25. Xylulokinase, EC 2.7.1.17
   ATP + D-xylulose => ADP + H+ + D-xylulose 5-phosphate(2-)  (cytosol)
   Genes: BC11_RS04710
   KEGG R01639; MetaNetX MNXR105255

Subsystem: Pentose phosphate pathway